P3_B3 (Mvgnu/glyclact): Valine, leucine, and isoleucine metabolism
Organism: an organism or community that the file does not name
19 reactions and 23 genes.
The model file names no subsystems; reactions are grouped by the subsystem or pathway that their identifiers have in BiGG, VMH, KEGG or MetaCyc, so a group may be only a fragment of its pathway.

reaction | equation | compartment | EC | gene rule | PMID
3AIBT2: L 3 aminoisobutyrate transaminase | L-Alanine + (S)-Methylmalonate semialdehyde <=> L-3-Amino-isobutanoate + Pyruvate | cytosol | - | - | -
ACHBS: 2-aceto-2-hydroxybutanoate synthase | 2-Oxobutanoate + H+ + Pyruvate => (S)-2-Aceto-2-hydroxybutanoate + CO2 | cytosol | 2.2.1.6 | KONNABIK_00815 or (KONNABIK_01040 and KONNABIK_01041) or (KONNABIK_02670 and KONNABIK_02671) or (KONNABIK_04051 and KONNABIK_04052) | -
KARA2: Ketol-acid reductoisomerase (2-Acetolactate) | (S)-2-Aceto-2-hydroxybutanoate + H+ + NADPH <=> (R)-2,3-Dihydroxy-3-methylpentanoate + NADP+ | cytosol | 1.1.1.86 | KONNABIK_04046 | -
DHAD2: Dihydroxy-acid dehydratase (2,3-dihydroxy-3-methylpentanoate) | (R)-2,3-Dihydroxy-3-methylpentanoate => (S)-3-Methyl-2-oxopentanoate + H2O | cytosol | 4.2.1.9 | KONNABIK_04049 | -
ILETA: Isoleucine transaminase | 2-Oxoglutarate + L-Isoleucine <=> (S)-3-Methyl-2-oxopentanoate + L-Glutamate | cytosol | 2.6.1.42 | KONNABIK_04050 | -
LEUTAi: Leucine transaminase (irreversible) | 4-Methyl-2-oxopentanoate + L-Glutamate => 2-Oxoglutarate + L-Leucine | cytosol | 2.6.1.42, 2.6.1.6, 2.6.1.67 | KONNABIK_03460 or KONNABIK_04050 | -
VALTA: Valine transaminase | 2-Oxoglutarate + L-Valine <=> 3-Methyl-2-oxobutanoate + L-Glutamate | cytosol | 2.6.1.42, 2.6.1.6 | KONNABIK_04050 | -
IPPS: 2-isopropylmalate synthase | 3-Methyl-2-oxobutanoate + Acetyl-CoA + H2O => 3-Carboxy-3-hydroxy-4-methylpentanoate + CoA + H+ | cytosol | 2.3.3.13 | KONNABIK_01044 or KONNABIK_03868 | -
IPPMIb: 2-isopropylmalate hydratase | 2-Isopropylmaleate + H2O <=> 3-Carboxy-3-hydroxy-4-methylpentanoate | cytosol | 4.2.1.33 | KONNABIK_01046 or (KONNABIK_01046 and KONNABIK_01047) | -
VPAMTr: Valine-pyruvate aminotransferase | 3-Methyl-2-oxobutanoate + L-Alanine <=> Pyruvate + L-Valine | cytosol | 2.6.1.66 | KONNABIK_02799 or KONNABIK_03833 | -
ACLS: Acetolactate synthase | H+ + 2 Pyruvate => (S)-2-Acetolactate + CO2 | cytosol | 2.2.1.6 | KONNABIK_00815 or KONNABIK_02573 or KONNABIK_04052 or (KONNABIK_01040 and KONNABIK_01041) or (KONNABIK_02670 and KONNABIK_02671) or (KONNABIK_04051 and KONNABIK_04052) | -
KARA1: Ketol-acid reductoisomerase (2,3-dihydroxy-3-methylbutanoate) | (R)-2,3-Dihydroxy-3-methylbutanoate + NADP+ <=> (S)-2-Acetolactate + H+ + NADPH | cytosol | 1.1.1.383, 1.1.1.86 | KONNABIK_04046 | -
DHAD1: Dihydroxy-acid dehydratase (2,3-dihydroxy-3-methylbutanoate) | (R)-2,3-Dihydroxy-3-methylbutanoate => 3-Methyl-2-oxobutanoate + H2O | cytosol | 4.2.1.9 | KONNABIK_04049 | -
IPMD: 3-isopropylmalate dehydrogenase | 3-Carboxy-2-hydroxy-4-methylpentanoate + NAD+ => 3-Carboxy-4-methyl-2-oxopentanoate + H+ + NADH | cytosol | 1.1.1.85 | KONNABIK_01045 | -
OMCDC: 2-Oxo-4-methyl-3-carboxypentanoate decarboxylation | 3-Carboxy-4-methyl-2-oxopentanoate + H+ => 4-Methyl-2-oxopentanoate + CO2 | cytosol | 1.1.1.85 | KONNABIK_01045 (can also be spontaneous) | -
IPPMIa: 3-isopropylmalate dehydratase | 3-Carboxy-2-hydroxy-4-methylpentanoate <=> 2-Isopropylmaleate + H2O | cytosol | 4.2.1.33 | KONNABIK_01046 or (KONNABIK_01046 and KONNABIK_01047) | -
MMSAD1: Methylmalonate semialdehyde dehydrogenase | 2-Methyl-3-oxopropanoate + CoA + NAD+ => CO2 + NADH + Propanoyl-CoA | cytosol | 1.2.1.27 | - | -
THRD_L: L-threonine deaminase | L-Threonine => 2-Oxobutanoate + Ammonium | cytosol | 4.3.1.19 | KONNABIK_00480 or KONNABIK_01884 or KONNABIK_02428 or KONNABIK_04048 | -
ilvg: Isoleucine biosynthesi step i | 2-Oxobutanoate + Hydroxy ethyl Thiamin diphosphate => (S)-2-Aceto-2-hydroxybutanoate + Thiamine diphosphate | cytosol | - | KONNABIK_04052 or (KONNABIK_01040 and KONNABIK_01041) or (KONNABIK_02670 and KONNABIK_02671) | -

Genes: KONNABIK_00815, KONNABIK_01040, KONNABIK_01041, KONNABIK_02670, KONNABIK_02671, KONNABIK_04051, KONNABIK_04052, KONNABIK_02573, KONNABIK_04049, KONNABIK_04050, KONNABIK_01045, KONNABIK_01046, KONNABIK_01047, KONNABIK_01044, KONNABIK_03868, KONNABIK_04046, KONNABIK_03460, KONNABIK_00480, KONNABIK_01884, KONNABIK_02428, KONNABIK_04048, KONNABIK_02799, KONNABIK_03833